One subsystem of model (lasillje/MSC-Thermo), a genome-scale metabolic model of an organism or community that the file does not name: 12 reactions.
The model file names no subsystems; reactions are grouped by the subsystem or pathway that their identifiers have in BiGG, VMH, KEGG or MetaCyc, so a group may be only a fragment of its pathway.

reaction | equation | compartment | EC | gene rule | PMID
Acetyl-CoA ACP transacylase | Acetyl-CoA + ACP + 20 H+ ⇌ Acetyl-ACP + CoA | cytosol | 2.3.1.-, 2.3.1.179, 2.3.1.180 | - | -
Beta-ketoacyl-ACP synthase | Acetyl-ACP + Malonyl-[acyl-carrier protein] + H2O ⇌ ACP + Acetoacetyl-ACP + co2tot + 20 H+ | cytosol | 2.3.1.-, 2.3.1.179, 2.3.1.180 | - | -
Fatty acid biosynthesis (n-C14:0) | Acetoacetyl-ACP + 5 Malonyl-[acyl-carrier protein] + 12 NADPH ⇌ 5 ACP + 5 co2tot + H2O + Myristoyl-ACP (n-C14:0ACP) + 12 NADP+ + 88 H+ | cytosol | - | - | -
Fatty acid biosynthesis (n-C16:0) | Acetoacetyl-ACP + 6 Malonyl-[acyl-carrier protein] + 14 NADPH ⇌ 6 ACP + 6 co2tot + H2O + 14 NADP+ + Palmitoyl-ACP (n-C16:0ACP) + 106 H+ | cytosol | - | - | -
Malonyl-CoA-ACP transacylase | ACP + Malonyl CoA C24H33N7O19P3S + 20 H+ ⇌ CoA + Malonyl-[acyl-carrier protein] | cytosol | 2.3.1.-, 2.3.1.0, 2.3.1.39 | - | -
Fatty acid biosynthesis (n-C12:0) | Acetoacetyl-ACP + 4 Malonyl-[acyl-carrier protein] + 10 NADPH → 4 ACP + 4 co2tot + Dodecanoyl-ACP (n-C12:0ACP) + H2O + 10 NADP+ + 70 H+ | cytosol | - | - | -
Beta-ketoacyl-ACP synthase (2) | Acetyl-CoA + Malonyl-[acyl-carrier protein] + H2O ⇌ Acetoacetyl-ACP + co2tot + CoA | cytosol | 2.3.1.180 | - | -
Fatty acid biosynthesis (n-C14:1) | Acetoacetyl-ACP + 5 Malonyl-[acyl-carrier protein] + 11 NADPH → 5 ACP + 5 co2tot + H2O + 11 NADP+ + Cis-tetradec-7-enoyl-[acyl-carrier protein] (n-C14:1) + 89 H+ | cytosol | - | - | -
Malonyl-ACP decarboxylase | Malonyl-[acyl-carrier protein] + H2O ⇌ Acetyl-ACP + co2tot | cytosol | 2.3.1, 4.1.1.87 | - | -
Fatty acid biosynthesis (n-C16:1) | Acetoacetyl-ACP + 6 Malonyl-[acyl-carrier protein] + 13 NADPH → 6 ACP + 6 co2tot + H2O + Cis-hexadec-9-enoyl-[acyl-carrier protein] (n-C16:1) + 13 NADP+ + 107 H+ | cytosol | - | - | -
Fatty acid biosynthesis (n-C18:1) | Acetoacetyl-ACP + 7 Malonyl-[acyl-carrier protein] + 15 NADPH → 7 ACP + 7 co2tot + H2O + 15 NADP+ + Cis-octadec-11-enoyl-[acyl-carrier protein] (n-C18:1) + 125 H+ | cytosol | - | - | -
3-hydroxy-myristoyl-ACP synthesis | Dodecanoyl-ACP (n-C12:0ACP) + Malonyl-[acyl-carrier protein] + NADPH + H2O → (R)-3-Hydroxytetradecanoyl-[acyl-carrier protein] + ACP + co2tot + NADP+ + 19 H+ | cytosol | - | - | -

Subsystem: Membrane Lipid Metabolism